Sulfur metabolism in Streptococcus mutans GS 5
Subsystem of AGORA2 Streptococcus mutans GS 5, a genome-scale metabolic model of Streptococcus mutans GS 5, version 2.01. It holds 7 reactions and 12 genes.

1. S-Alkyl-L-cysteine S-oxide alkyl-sulfenate-lyase
   S-Alkyl-L-cysteine S-oxide ⇌ 2-aminoacrylic acid + Alkyl sulfenate  (cytosol)
   Genes: WP_032525464.1 or SMUGS5_RS06600

2. thiol-containing-reductant:hydroperoxide oxidoreductase
   2 Aryl thiol + Hydroperoxide ⇌ Water + alcohol + Oxidized thiol-containing reductant (R-S-S-R)  (cytosol)
   Genes: ahpC [WP_002263620.1]

3. 2-mercaptoethanesulfonate,acetoacetate:NADP+ oxidoreductase
   Acetoacetate + Coenzyme M + Nicotinamide adenine dinucleotide phosphate ⇌ Carbon dioxide + Nicotinamide adenine dinucleotide phosphate - reduced + 2-(2-Oxopropylthio)ethanesulfonate  (cytosol)
   Genes: WP_014834860.1

4. S-Methyl-3-phospho-1-thio-D-glycerate phosphohydrolase
   Water + S-Methyl-3-phospho-1-thio-D-glycerate ⇌ proton + S-Methyl-1-thio-D-glycerate + hydrogenphosphate  (cytosol)
   Genes: WP_002279736.1 or SMUGS5_RS05640

5. Thioredoxin reductase (EC 1.8.1.9)
   proton + Nicotinamide adenine dinucleotide phosphate - reduced + Oxidized thioredoxin ⇌ Nicotinamide adenine dinucleotide phosphate + Reduced thioredoxin  (cytosol)
   Genes: SMUGS5_RS02095 or SMUGS5_RS03935
   MetaNetX MNXR84310

6. Thiosulfate thiol sulfurtransferase
   2 Reduced glutathione + thiosulfate(2-) ⇌ Oxidized glutathione + Hydrogen sulfide + Sulfite  (cytosol)
   Genes: I6L88_RS04155 [WP_002262287.1] or SMUGS5_RS04695 or WP_002269033.1 or I6L88_RS07735 [WP_002271229.1]
   MetaNetX MNXR84885

7. Hydrogen sulfide oxidation
   Hydrogen sulfide + 2 O2 → 2 proton + sulfate  (cytosol)